Gut microbiome atlas model msp_0968c: Chloroalkane and chloroalkene degradation
Organism: Veillonella magna (metagenomic species pangenome msp_0968c)
8 reactions.
The model file names no subsystems; reactions are grouped by the subsystem or pathway that their identifiers have in BiGG, VMH, KEGG or MetaCyc, so a group may be only a fragment of its pathway.

reaction | equation | compartment | EC | gene rule | PMID
1,2-Dichloroethane halidohydrolase | H2O + Dutch liquid <-> H+ + Cl- + 2-Chloroethanol | cytosol | 3.8.1.5 | - | -
trans-1,3-Dichloropropene chlorohydrolase | H2O + trans-1,3-Dichloropropene <-> H+ + Cl- + trans-3-Chloro-2-propene-1-ol | cytosol | 3.8.1.5 | - | -
cis-1,3-Dichloropropene chlorohydrolase | H2O + cis-1,3-Dichloropropene <-> H+ + Cl- + cis-3-Chloro-2-propene-1-ol | cytosol | 3.8.1.5 | - | -
cis-3-Chloro-2-propene-1-ol:NAD+ oxidoreductase | NAD + cis-3-Chloro-2-propene-1-ol <-> NADH + H+ + cis-3-Chloroallyl aldehyde | cytosol | 1.1.1.1 | - | -
rxn06890 | H2O + cis-3-Chloroallyl aldehyde -> 3 H+ + cis-3-Chloroacrylic acid | cytosol | 1.2.1.3 | - | -
trans-3-Chloro-2-propene-1-ol:NAD+ oxidoreductase | NAD + trans-3-Chloro-2-propene-1-ol <-> NADH + H+ + 3-Chloroallyl aldehyde | cytosol | 1.1.1.1 | - | -
rxn03552 | H2O + 3-Chloroallyl aldehyde -> 3 H+ + trans-3-Chloroacrylic acid | cytosol | 1.2.1.3 | - | -
Chloroacetaldehyde:NAD+ oxidoreductase | H2O + NAD + 2-Chloroethanal -> NADH + 2 H+ + Chloroacetic acid | cytosol | 1.2.1.3 | - | -